Inner Membrane in an organism or community that the file does not name
Subsystem of iECUMN_1333 (pascalaldo/bigg_models_data), a genome-scale metabolic model of an organism or community that the file does not name. It holds 8 reactions and 1 gene.

reaction | equation | compartment | EC | gene rule | PMID
MMETt2pp: S-methylmethionine permease (periplasm) | S-Methyl-L-methionine [periplasm] + H+ [periplasm] → S-Methyl-L-methionine [cytosol] + H+ [cytosol] | several | - | - | -
MANGLYCptspp: 2-O-alpha-mannosyl-D-glycerate transport via PEP:Pyr PTS (periplasm) | Phosphoenolpyruvate [cytosol] + 2(alpha-D-Mannosyl)-D-glycerate [periplasm] → 2(alpha-D-Mannosyl-6-phosphate)-D-glycerate [cytosol] + Pyruvate [cytosol] | several | - | - | -
URIt2rpp: uridine transport in via proton symport; reversible (periplasm) | H+ [periplasm] + Uridine [periplasm] ⇌ Uridine [cytosol] + H+ [cytosol] | several | - | - | -
ALLabcpp: D-allose transport via ABC system (periplasm) | H2O [cytosol] + D-Allose [periplasm] + ATP [cytosol] → Phosphate [cytosol] + ADP [cytosol] + D-Allose [cytosol] + H+ [cytosol] | several | - | - | -
XTSNt2rpp: Xanthosine transport via proton symport (periplasm) | H+ [periplasm] + Xanthosine [periplasm] ⇌ Xanthosine [cytosol] + H+ [cytosol] | several | - | - | -
PSCLYSt2pp: psicoselysine transport via proton symport (periplasm) | psicoselysine [periplasm] + H+ [periplasm] → psicoselysine [cytosol] + H+ [cytosol] | several | - | - | -
INDOLEt2pp: Indole transport via proton symport; irreversible (periplasm) | Indole [cytosol] + H+ [cytosol] → H+ [periplasm] + Indole [periplasm] | several | - | ECUMN_0502 | -
CYTDt2rpp: cytidine transport in via proton symport; reversible (periplasm) | H+ [periplasm] + Cytidine [periplasm] ⇌ Cytidine [cytosol] + H+ [cytosol] | several | - | - | -